Path2Models BMID000000142048: Toluene degradation
Organism: Haemophilus influenzae (strain PittEE)
1 reaction and 1 gene.
The model assigns no subsystems; reactions are grouped by the KEGG pathway of their KEGG reaction, so a group may be only a fragment of its pathway. Arrows are two-way because the pipeline did not curate directions.

1. Toluene,NADPH:oxogen oxidoreductase (3-hydroxylating) (MNXR15357_i), EC 1.14.13.-
   H2O + 3-phenylphenol + NADP(+) <=> H(+) + dioxygen + NADPH + toluene  (intracellular)
   Genes: CGSHiEE_01075
   KEGG R03562